Butanoate metabolism - Methylophilus sp. DW102
KEGG pathway medz00650
Organism: Methylophilus sp. DW102 (Prokaryotes > Bacteria > Betaproteobacteria > Methylophilus)
Projected from a reference pathway through KEGG orthologs, so not all of it need apply to this organism.
Only part of this genome's gene assignments is listed here.
Class: Metabolism > Carbohydrate metabolism

## Reactions
4-Aminobutanoate <=> Succinate semialdehyde. 4-Aminobutanoate + 2-Oxoglutarate <=> Succinate semialdehyde + L-Glutamate (R01648, EC 2.6.1.19). Catalysed by 4-aminobutyrate aminotransferase / (S)-3-amino-2-methylpropionate transaminase / 5-aminovalerate transaminase: MTDW_05800.
Succinate <=> Fumarate. Quinone + Succinate <=> Hydroquinone + Fumarate (R02164, EC 1.3.5.1). Catalysed by succinate dehydrogenase flavoprotein subunit: sdhA (MTDW_11230); succinate dehydrogenase iron-sulfur subunit: MTDW_11240; succinate dehydrogenase cytochrome b subunit: sdhC (MTDW_11210); succinate dehydrogenase membrane anchor subunit: sdhD (MTDW_11220).
Pyruvate => (S)-2-Acetolactate. (S)-2-Acetolactate + CO2 <=> 2 Pyruvate (R00226, EC 2.2.1.6). Catalysed by acetolactate synthase I/II/III large subunit: ilvB (MTDW_04310); acetolactate synthase I/III small subunit: ilvN (MTDW_04300).
